XR_SR (itsamit/BovineGut): Retinol metabolism
Organism: an organism or community that the file does not name
4 reactions and 2 genes.
The model file names no subsystems; reactions are grouped by the subsystem or pathway that their identifiers have in BiGG, VMH, KEGG or MetaCyc, so a group may be only a fragment of its pathway.

- Retinol + NAD ⇌ Retinal + NADH + H+ in the c0sr. Retinol:NAD+ oxidoreductase (EC 1.1.1.1, 1.1.1.105), encoded by fig|6666666.1104745.peg.243.
- Palmitoyl-CoA + Retinol ⇌ Retinol palmitate + CoA in the c0pr. Palmitoyl-CoA:retinol O-acyltransferase (EC 2.3.1.76), encoded by fig|6666666.670881.peg.2371.
- Retinol + Acyl-CoA ⇌ Retinyl ester + CoA + H+ in the c0pr. Acyl-CoA:retinol O-acyltransferase (EC 2.3.1.76), encoded by fig|6666666.670881.peg.2371.
- 11-cis-Retinol + Palmitoyl-CoA ⇌ 11-cis-Retinyl palmitate + CoA in the c0pr. Palmitoyl-CoA:retinol O-acyltransferase (EC 2.3.1.76), encoded by fig|6666666.670881.peg.2371.

Genes: fig|6666666.1104745.peg.243, fig|6666666.670881.peg.2371